Threonine and Lysine Metabolism in Yarrowia lipolytica CLIB122
Subsystem of 12918_2018_542_MOESM2_ESM (PNNL-CompBio/Yarrowia-Modeling), a genome-scale metabolic model of Yarrowia lipolytica CLIB122. It holds 19 reactions and 16 genes.

reaction | equation | compartment | EC | gene rule | PMID
4 Hydroxy L threonine synthase | H2O + O Phospho 4 hydroxy L threonine -> Phosphate + 4 Hydroxy L threonine | cytoplasm | 4.2.3, 4.2.3.1 | YALI0F23221g | -
Lysyl tRNA synthetase mitochondrial | ATP + L_Lysine + tRNA Lys -> AMP + Diphosphate + L Lysine tRNA Lys | mitochondrion | 6.1.1.6 | YALI0F16291g and YALI0D23639g | -
2 aminoadipate transaminase | L_Glutamate + 2_Oxoadipate <-> L 2 Aminoadipate + 2_Oxoglutarate | cytoplasm | 2.6.1.39 | - | -
L aminoadipate semialdehyde dehydrogenase NADPH | H + Nicotinamide adenine dinucleotide phosphate reduced + ATP + L 2 Aminoadipate -> NADP+ + L 2 Aminoadipate 6 semialdehyde + AMP + Diphosphate | cytoplasm | 1.2.1.95, 1.2.1. | YALI0E06457g | -
saccharopine dehydrogenase NADP L glutamate forming | H + Nicotinamide adenine dinucleotide phosphate reduced + L 2 Aminoadipate 6 semialdehyde + L_Glutamate <-> H2O + NADP+ + L_Saccharopine | cytoplasm | 1.5.1.10, 1.5.1.9 | YALI0D22891g | -
saccharopine dehydrogenase NAD L lysine forming | H2O + NAD+ + L_Saccharopine <-> H + Nicotinamide adenine dinucleotide reduced + 2_Oxoglutarate + L_Lysine | cytoplasm | 1.5.1.7 | YALI0B15444g | -
Lysyl tRNA synthetase | ATP + L_Lysine + tRNA Lys -> AMP + Diphosphate + L Lysine tRNA Lys | cytoplasm | 6.1.1.6 | YALI0F16291g and YALI0D23639g | -
L aminoadipate semialdehyde dehydrogenase NADH | H + ATP + Nicotinamide adenine dinucleotide reduced + L 2 Aminoadipate -> NAD+ + L 2 Aminoadipate 6 semialdehyde + AMP + Diphosphate | cytoplasm | 1.2.1.31 | YALI0E06457g | -
2 methylcitrate dehydratase mitochondrial | 2 Hydroxybutane 1 2 4 tricarboxylate <-> H2O + But 1 ene 1 2 4 tricarboxylate | mitochondrion | - | YALI0F02497g | -
homoacontinate hydratase mitochondrial | H2O + But 1 ene 1 2 4 tricarboxylate <-> Homoisocitrate | mitochondrion | 4.2.1.114, 4.2.1.36 | YALI0E02728g | -
homoisocitrate dehydrogenase | NAD+ + Homoisocitrate <-> H + Nicotinamide adenine dinucleotide reduced + Oxaloglutarate | mitochondrion | 1.1.1.155, 1.1.1.286, 1.1.1.87 | YALI0D10593g | -
non enzymatic reaction | H + Oxaloglutarate <-> CO2 + 2_Oxoadipate | mitochondrion | 1.1.1.286, 1.1.1.87 | - | -
L threonine deaminase mitochondrial | L_Threonine -> Ammonium + 2_Oxobutanoate | mitochondrion | 4.3.1.19 | YALI0D02497g | -
threonine synthase | H2O + O Phospho L homoserine -> Phosphate + L_Threonine | cytoplasm | 4.2.3.1 | YALI0F23221g | -
Threonine aldolase | L_Threonine -> Glycine + Acetaldehyde | cytoplasm | 4.1.2.48, 4.1.2.5 | YALI0A21417g | -
L threonine deaminase | L_Threonine -> Ammonium + 2_Oxobutanoate | cytoplasm | 4.3.1.19 | (YALI0E10307g) or (YALI0B19360g) | -
Threonyl tRNA synthetase | ATP + L_Threonine + tRNA Thr -> AMP + Diphosphate + L Threonyl tRNA Thr | cytoplasm | 6.1.1.3 | YALI0F11231g | -
threonyl tRNA synthetase mitochondrial | ATP + L_Threonine + tRNA Thr -> AMP + Diphosphate + L Threonyl tRNA Thr | mitochondrion | 6.1.1.3 | YALI0A09427g | -
oxoglutarate dehydrogenase YL | NAD+ + Coenzyme_A + 2_Oxoadipate <-> H + CO2 + Nicotinamide adenine dinucleotide reduced + glutaryl_CoA | cytoplasm | - | YALI0E33517g | -